# Cardiolipin Biosynthesis CL(22:6(4Z,7Z,10Z,13Z,16Z,19Z)/18:4(6Z,9Z,12Z,15Z)/16:0/14:0) (SMP0245036)

Organism: Homo sapiens
Category: Metabolite Pathway / Metabolic

## Description
Cardiolipin (CL) is an important component of the inner mitochondrial membrane where it constitutes about 20% of the total lipid composition. It is essential for the optimal function of numerous enzymes that are involved in mitochondrial energy metabolism (Wikipedia). Cardiolipin biosynthesis occurs mainly in the mitochondria, but there also exists an alternative synthesis route for CDP-diacylglycerol that takes place in the endoplasmic reticulum. This second route may supplement this pathway. All membrane-localized enzymes are coloured dark green in the image. First, dihydroxyacetone phosphate (or glycerone phosphate) from glycolysis is used by the cytosolic enzyme glycerol-3-phosphate dehydrogenase [NAD(+)] to synthesize sn-glycerol 3-phosphate. Second, the mitochondrial outer membrane enzyme glycerol-3-phosphate acyltransferase esterifies an acyl-group to the sn-1 position of sn-glycerol 3-phosphate to form 1-acyl-sn-glycerol 3-phosphate (lysophosphatidic acid or LPA). Third, the enzyme 1-acyl-sn-glycerol-3-phosphate acyltransferase converts LPA into phosphatidic acid (PA or 1,2-diacyl-sn-glycerol 3-phosphate) by esterifying an acyl-group to the sn-2 position of the glycerol backbone. PA is then transferred to the inner mitochondrial membrane to continue cardiolipin synthesis. Fourth, magnesium-dependent phosphatidate cytidylyltransferase catalyzes the conversion of PA into CDP-diacylglycerol. Fifth, CDP-diacylglycerol--glycerol-3-phosphate 3-phosphatidyltransferase synthesizes phosphatidylglycerophosphate (PGP). Sixth, phosphatidylglycerophosphatase and protein-tyrosine phosphatase dephosphorylates PGP to form phosphatidylglycerol (PG). Last, cardiolipin synthase catalyzes the synthesis of cardiolipin by transferring a phosphatidyl group from a second CDP-diacylglycerol to PG. It requires a divalent metal cation cofactor.

## Reactions among these elements
1. Dihydroxyacetone phosphate + NADH => Glycerol 3-phosphate + NAD; enzyme: Glycerol-3-phosphate dehydrogenase [NAD(+)], cytoplasmic (GPD1)
2. Docosahexaenoyl-CoA + Glycerol 3-phosphate => Coenzyme A + LysoPA(22:6(4Z,7Z,10Z,13Z,16Z,19Z)/0:0); enzyme: Glycerol-3-phosphate acyltransferase (GPAM)

## Proteins
Glycerol-3-phosphate dehydrogenase [NAD(+)], cytoplasmic (GPD1, P21695); 1-Acyl-sn-glycerol-3-phosphate acyltransferase epsilon (AGPAT5, Q9NUQ2); Phosphatidate cytidylyltransferase 2 (CDS2, O95674); CDP-diacylglycerol--glycerol-3-phosphate 3-phosphatidyltransferase, mitochondrial (PGS1, Q32NB8); Phosphatidylglycerophosphatase and protein-tyrosine phosphatase 1 (PTPMT1, Q8WUK0); Cardiolipin synthase (CRLS1, Q9UJA2); Glycerol-3-phosphate acyltransferase

## Genes in the diagram
GPAM

## Metabolites
CDP-DG(16:0/14:0); Coenzyme A; Cytidine monophosphate; Cytidine triphosphate; Dihydroxyacetone phosphate; Docosahexaenoyl-CoA; Glycerol 3-phosphate; Hydrogen Ion; LysoPA(22:6(4Z,7Z,10Z,13Z,16Z,19Z)/0:0); NAD; NADH; PA(22:6(4Z,7Z,10Z,13Z,16Z,19Z)/18:4(6Z,9Z,12Z,15Z)); PG(16:0/16:0); Phosphate; Pyrophosphate; Stearidonoyl-CoA; Water

## References
PMID 16678169, PMID 21173190, PMID 22409430, PMID 18238778, PMID 16460752, PMID 24549054, PMID 7772607, PMID 14702039, PMID 17974005